biotin biosynthesis I in an organism or community that the file does not name
Subsystem of bin89.mdl (vicru93/Community-scale-metabolic-modelling-in-AD), a genome-scale metabolic model of an organism or community that the file does not name. It holds 7 reactions and 8 genes.
The model file names no subsystems; reactions are grouped by the subsystem or pathway that their identifiers have in BiGG, VMH, KEGG or MetaCyc, so a group may be only a fragment of its pathway.

reaction | equation | compartment | EC | gene rule | PMID
rxn47768_c0: 3-oxo-glutaryl-[acp] methyl ester synthase | Malonyl-acyl-carrierprotein- + Malonyl-acp-methyl-ester <=> CO2 + ACP + 3-Ketoglutaryl-ACP-methyl-ester | cytosol | - | bin89.fa_assembly.RAST.CDS.3025 and bin89.fa_assembly.RAST.CDS.3025_mRNA | -
rxn21857_c0: 3-oxo-glutaryl-[acp] methyl ester reductase | NADPH + H+ + 3-Ketoglutaryl-ACP-methyl-ester <=> NADP + 3-Hydroxyglutaryl-ACP-methyl-ester | cytosol | 1.1.1.100 | bin89.fa_assembly.RAST.CDS.1852 | -
rxn21858_c0: RXN-11477 | 3-Hydroxyglutaryl-ACP-methyl-ester => H2O + Enoylglutaryl-ACP-methyl-esters | cytosol | 4.2.1.59 | bin89.fa_assembly.RAST.CDS.245 | -
rxn21859_c0: RXN-11478 | NADPH + H+ + Enoylglutaryl-ACP-methyl-esters <=> NADP + Glutaryl-ACP-methyl-esters | cytosol | 1.3.1.10 | bin89.fa_assembly.RAST.CDS.2951_mRNA and bin89.fa_assembly.RAST.CDS.2951 | -
rxn21861_c0: 3-oxo-pimeloyl-[acp] methyl ester reductase | NADPH + H+ + 3-Ketopimeloyl-ACP-methyl-esters <=> NADP + 3-hydroxypimeloyl-ACP-methyl-esters | cytosol | 1.1.1.100 | (bin89.fa_assembly.RAST.CDS.2337_mRNA and bin89.fa_assembly.RAST.CDS.2337) or bin89.fa_assembly.RAST.CDS.1852 | -
rxn21862_c0: RXN-11481 | 3-hydroxypimeloyl-ACP-methyl-esters => H2O + Enoylpimeloyl-ACP-methyl-esters | cytosol | 4.2.1.59 | bin89.fa_assembly.RAST.CDS.245 | -
rxn21863_c0: RXN-11482 | NADPH + H+ + Enoylpimeloyl-ACP-methyl-esters <=> NADP + O-[S-(6-methoxycarbonylhexanoyl)pantetheine-4'-phosphoryl]-L-serine(1-) residue | cytosol | 1.3.1.10 | bin89.fa_assembly.RAST.CDS.2951_mRNA and bin89.fa_assembly.RAST.CDS.2951 | -